Pathway: Methane metabolism - Arthrobacter alpinus R3.8
KEGG pathway aaq00680
Organism: Arthrobacter alpinus R3.8 (Prokaryotes > Bacteria > Actinomycetota > Arthrobacter)
Projected from a reference pathway through KEGG orthologs, so not all of it need apply to this organism.
Class: Metabolism > Energy metabolism

Serine biosynthesis, glycerate-3P => serine (module M00020, complete in this genome):
Step 1: 3-Phospho-D-glycerate => 3-Phosphonooxypyruvate. 3-Phospho-D-glycerate + NAD+ <=> 3-Phosphonooxypyruvate + NADH + H+ (R01513, EC 1.1.1.95). Catalysed by D-3-phosphoglycerate dehydrogenase / 2-oxoglutarate reductase: AOC05_09720.
Step 2: 3-Phosphonooxypyruvate => O-Phospho-L-serine. O-Phospho-L-serine + 2-Oxoglutarate <=> 3-Phosphonooxypyruvate + L-Glutamate (R04173, EC 2.6.1.52). Catalysed by phosphoserine aminotransferase: AOC05_01555.
Step 3: O-Phospho-L-serine => L-Serine. O-Phospho-L-serine + H2O <=> L-Serine + Orthophosphate (R00582, EC 3.1.3.3). Catalysed by phosphoserine phosphatase: AOC05_06735.

Formaldehyde assimilation, ribulose monophosphate pathway (module M00345, partly present):
Step 1: D-Ribulose 5-phosphate + Formaldehyde => D-arabino-Hex-3-ulose 6-phosphate. Reaction R05338. No gene is listed for this step.
Step 2: D-arabino-Hex-3-ulose 6-phosphate => D-Fructose 6-phosphate. Reaction R05339. No gene is listed for this step.
Step 3: D-Fructose 6-phosphate => D-Fructose 1,6-bisphosphate. ATP + D-Fructose 6-phosphate <=> ADP + D-Fructose 1,6-bisphosphate (R00756, EC 2.7.1.11). Catalysed by 6-phosphofructokinase 2: AOC05_05820; ATP-dependent phosphofructokinase / diphosphate-dependent phosphofructokinase: AOC05_12945.
Step 4: D-Fructose 1,6-bisphosphate <=> D-Glyceraldehyde 3-phosphate. D-Fructose 1,6-bisphosphate <=> Glycerone phosphate + D-Glyceraldehyde 3-phosphate (R01068, EC 4.1.2.13). Catalysed by fructose-bisphosphate aldolase, class I: AOC05_08180; fructose-bisphosphate aldolase, class II: AOC05_03305, AOC05_16840.

Further reactions:
- Glycine => L-Serine. 5,10-Methylenetetrahydrofolate + Glycine + H2O <=> Tetrahydrofolate + L-Serine (R00945, EC 2.1.2.1). Catalysed by glycine hydroxymethyltransferase: AOC05_01765, AOC05_02220, AOC05_12260.
- 2-Phospho-D-glycerate <=> Phosphoenolpyruvate. 2-Phospho-D-glycerate <=> Phosphoenolpyruvate + H2O (R00658, EC 4.2.1.11). Catalysed by enolase 1/2/3: eno (AOC05_02365).
- Phosphoenolpyruvate => Oxaloacetate. Orthophosphate + Oxaloacetate <=> H2O + Phosphoenolpyruvate + CO2 (R00345, EC 4.1.1.31). Catalysed by phosphoenolpyruvate carboxylase: AOC05_17705.
- Oxaloacetate => (S)-Malate. (S)-Malate + NAD+ <=> Oxaloacetate + NADH + H+ (R00342, EC 1.1.1.37). Catalysed by malate dehydrogenase: AOC05_12155.
- Acetate <=> Acetyl phosphate. ATP + Acetate <=> ADP + Acetyl phosphate (R00315, EC 2.7.2.1). Catalysed by acetate kinase: AOC05_13740.
- Acetyl phosphate <=> Acetyl-CoA. Acetyl-CoA + Orthophosphate <=> CoA + Acetyl phosphate (R00230, EC 2.3.1.8). Catalysed by phosphate acetyltransferase: AOC05_13745.
- Acetate <=> Acetyl-CoA. ATP + Acetate + CoA <=> AMP + Diphosphate + Acetyl-CoA (R00235, EC 6.2.1.1). Catalysed by acetyl-CoA synthetase: AOC05_16765, AOC05_14115.
- (2R)-3-Sulfolactate => 3-Sulfopyruvate. (2R)-3-Sulfolactate + NAD+ <=> 3-Sulfopyruvate + NADH + H+ (R07136, EC 1.1.1.37). Catalysed by malate dehydrogenase: AOC05_12155.
- D-Fructose 1,6-bisphosphate => D-Fructose 6-phosphate. D-Fructose 1,6-bisphosphate + H2O <=> D-Fructose 6-phosphate + Orthophosphate (R00762, EC 3.1.3.11). Catalysed by fructose-1,6-bisphosphatase II: AOC05_02555.
- L-Serine => 5,10-Methylenetetrahydromethanopterin. L-Serine + 5,6,7,8-Tetrahydromethanopterin <=> 5,10-Methylenetetrahydromethanopterin + Glycine + H2O (R09099, EC 2.1.2.1). Catalysed by glycine hydroxymethyltransferase: AOC05_01765, AOC05_02220, AOC05_12260.
- 2-Phospho-D-glycerate <=> 3-Phospho-D-glycerate (R01518, EC 5.4.2.11). Catalysed by 2,3-bisphosphoglycerate-dependent phosphoglycerate mutase: AOC05_00010.
- Pyruvate => Phosphoenolpyruvate. ATP + Pyruvate + H2O <=> AMP + Phosphoenolpyruvate + Orthophosphate (R00199, EC 2.7.9.2). Catalysed by pyruvate, water dikinase: AOC05_05900.
- Formaldehyde => Formate. Formaldehyde + NAD+ + H2O <=> Formate + NADH + H+ (R00604, EC 1.2.1.46). Catalysed by glutathione-independent formaldehyde dehydrogenase: AOC05_15795.
- Trimethylamine => Trimethylamine N-oxide. Trimethylamine + NADPH + H+ + Oxygen <=> Trimethylamine N-oxide + NADP+ + H2O (R05623, EC 1.14.13.148). Catalysed by trimethylamine monooxygenase: AOC05_17140.

Modules complete in this genome:
- Serine biosynthesis, glycerate-3P => serine (M00020)
